Shewanella oneidensis MR-1 SEED model (ModelSEED/ProjectNotebooks): Pyruvate Alanine Serine Interconversions
Organism: Shewanella oneidensis
3 reactions and 2 genes.

- L-Alanine + 3-Oxopropanoate <=> Pyruvate + beta-Alanine in the cytosol. L-Alanine:3-oxopropanoate aminotransferase (EC 2.6.1.18), encoded by peg.3190.
- L-Alanine + 3-Oxo-2-methylpropanoate <=> Pyruvate + L-3-Amino-isobutyrate in the cytosol. L-Alanine:3-oxopropanoate aminotransferase (EC 2.6.1.18), encoded by peg.3190.
- L-Alanine + Glyoxalate <=> Pyruvate + Glycine in the cytosol. L-Alanine:glyoxylate aminotransferase (EC 2.6.1.44), encoded by peg.3943.

Genes: peg.3190, peg.3943